Riboflavin metabolism in Saccharomyces cerevisiae S288C
Subsystem of The Consensus Genome-Scale Metabolic Model of Yeast (hongzhonglu/digital_cell_course), a genome-scale metabolic model of Saccharomyces cerevisiae S288C. It holds 11 reactions and 9 genes.

1. 3,4-dihydroxy-2-butanone-4-phosphate synthase, EC 4.1.99.12
   D-ribulose 5-phosphate => 2-hydroxy-3-oxobutyl phosphate + formate + H+  (cytoplasm)
   Genes: RIB3 [YDR487C]
   Evidence: PMID 12595523

2. riboflavin synthase, EC 2.5.1.78
   2-hydroxy-3-oxobutyl phosphate + 5-amino-6-(D-ribitylamino)uracil => 6,7-dimethyl-8-(1-D-ribityl)lumazine + H+ + 2 H2O + phosphate  (cytoplasm)
   Genes: RIB4 [YOL143C]
   Note: model.S(601,738) curated (PR #222)

3. riboflavin synthase, EC 2.5.1.9
   2 6,7-dimethyl-8-(1-D-ribityl)lumazine + H+ => 5-amino-6-(D-ribitylamino)uracil + riboflavin  (cytoplasm)
   Genes: RIB5 [YBR256C]
   Note: model.S(601,739) curated (PR #222)

4. riboflavin kinase, EC 2.7.1.26
   ATP + riboflavin => ADP + FMN + H+  (cytoplasm)
   Genes: FMN1 [YDR236C]

5. FMN adenylyltransferase, EC 2.7.7.2
   ATP + FMN + H+ => diphosphate + FAD  (cytoplasm)
   Genes: FAD1 [YDL045C]

6. riboflavin-5-phosphate phosphohydrolase, EC 3.1.3.2
   FMN + H2O <=> phosphate + riboflavin  (cytoplasm)
   Genes: DIA3 [YDL024C]
   Note: added after new annotation (PR #142)

7. GTP cyclohydrolase II, EC 3.5.4.25
   GTP + 3 H2O => 2,5-diamino-4-hydroxy-6-(5-phosphoribosylamino)pyrimidine + diphosphate + formate + 2 H+  (cytoplasm)
   Genes: RIB1 [YBL033C]

8. 2,5-diamino-6-ribosylamino-4(3H)-pyrimidinone 5'-phosphate reductase (NADPH), EC 1.1.1.302
   2,5-diamino-4-hydroxy-6-(5-phosphoribosylamino)pyrimidine + H+ + NADPH => 2,5-diamino-6-(5-phosphono)ribitylamino-4(3H)-pyrimidinone + NADP(+)  (cytoplasm)
   Genes: RIB7 [YBR153W]
   Evidence: PMID 9068650

9. 2,5-diamino-6-ribitylamino-4(3H)-pyrimidinone 5'-phosphate deaminase, EC 3.5.4.26, 5.4.99.28
   2,5-diamino-6-(5-phosphono)ribitylamino-4(3H)-pyrimidinone + H+ + H2O => 5-amino-6-(5-phosphoribitylamino)uracil + ammonium  (cytoplasm)
   Genes: RIB2 [YOL066C]
   Evidence: PMID 9068650
   Note: KEGG ID curated (PR #220)

10. pyrimidine phosphatase
   5-amino-6-(5-phosphoribitylamino)uracil + H2O => 5-amino-6-(D-ribitylamino)uracil + phosphate  (cytoplasm)

11. riboflavin kinase, EC 2.7.1.26
   ATP + riboflavin => ADP + FMN + H+  (mitochondrion)
   Genes: FMN1 [YDR236C]

Genes: RIB2, RIB7, RIB3, FAD1, RIB1, FMN1, RIB4, RIB5, DIA3